# Nucleotide excision repair - Brevibacillus sp. HD3.3A
KEGG pathway breh03420
Organism: Brevibacillus sp. HD3.3A (Prokaryotes > Bacteria > Bacilli > Brevibacillus)
Projected from a reference pathway through KEGG orthologs, so not all of it need apply to this organism.
Only part of this genome's gene assignments is listed here.
Class: Genetic Information Processing > Replication and repair

Nucleotide excision repair (NER) is a mechanism to recognize and repair bulky DNA damage caused by compounds, environmental carcinogens, and exposure to UV-light. In humans hereditary defects in the NER pathway are linked to at least three diseases: xeroderma pigmentosum (XP), Cockayne syndrome (CS), and trichothiodystrophy (TTD). The repair of damaged DNA involves at least 30 polypeptides within two different sub-pathways of NER known as transcription-coupled repair (TCR-NER) and global genome repair (GGR-NER). TCR refers to the expedited repair of lesions located in the actively transcribed strand of genes by RNA polymerase II (RNAP II). In GGR-NER the first step of damage recognition involves XPC-hHR23B complex together with XPE complex (in prokaryotes, uvrAB complex). The following steps of GGR-NER and TCR-NER are similar.

## Genes
ligA (HP435_03815): DNA ligase (NAD+) [K01972; EC 6.5.1.2]
polA (HP435_07005): DNA polymerase I [K02335; EC 2.7.7.7]
uvrA (HP435_25875): excinuclease ABC subunit A [K03701]
uvrB (HP435_25880): excinuclease ABC subunit B [K03702]
uvrC (HP435_08535): excinuclease ABC subunit C [K03703]
mfd (HP435_00765): transcription-repair coupling factor (superfamily II helicase) [K03723; EC 5.6.2.4]
